Transport, ER in Yarrowia lipolytica
Subsystem of Genome-scale model of Yarrowia lipolytica W29 (yhong075-sketch/iyali26_gem), a genome-scale metabolic model of Yarrowia lipolytica. It holds 49 reactions.

reaction | equation | compartment | EC | gene rule | PMID
1D-myo-inositol 1-phosphate transport | 1D-myo-inositol 1-phosphate [endoplasmic reticulum] <-> 1D-myo-inositol 1-phosphate [cytoplasm] | several | - | - | -
ADP transport | ADP [cytoplasm] <-> ADP [endoplasmic reticulum] | several | - | - | -
ATP transport | ATP [cytoplasm] <-> ATP [endoplasmic reticulum] | several | - | - | -
CO2 transport | carbon dioxide [cytoplasm] <-> carbon dioxide [endoplasmic reticulum] | several | - | - | -
coenzyme A transport | coenzyme A [cytoplasm] <-> coenzyme A [endoplasmic reticulum] | several | - | - | -
dolichol phosphate transport | dolichyl phosphate [cytoplasm] <-> dolichyl phosphate [endoplasmic reticulum] | several | - | - | -
ergosta-5,6,22,24,(28)-tetraen-3beta-ol transport | ergosta-5,7,22,24(28)-tetraen-3beta-ol [cytoplasm] <-> ergosta-5,7,22,24(28)-tetraen-3beta-ol [endoplasmic reticulum] | several | - | - | -
ergosterol transport | ergosterol [endoplasmic reticulum] <-> ergosterol [cytoplasm] | several | - | - | -
hexacosanoyl-CoA transport | hexacosanoyl-CoA [cytoplasm] <-> hexacosanoyl-CoA [endoplasmic reticulum] | several | - | - | -
L-serine transport | L-serine [cytoplasm] <-> L-serine [endoplasmic reticulum] | several | - | - | -
mannan transport | mannan [cytoplasm] <-> mannan [endoplasmic reticulum] | several | - | - | -
NADP(+) transport | NADP(+)_C21H28N7O17P3 [cytoplasm] <-> NADP(+)_C21H28N7O17P3 [endoplasmic reticulum] | several | - | - | -
NADPH transport | NADPH [cytoplasm] <-> NADPH [endoplasmic reticulum] | several | - | - | -
O2 transport | oxygen [cytoplasm] <-> oxygen [endoplasmic reticulum] | several | - | - | -
palmitoyl-CoA transport | palmitoyl-CoA [cytoplasm] <-> palmitoyl-CoA [endoplasmic reticulum] | several | - | - | -
squalene transport | squalene [cytoplasm] <-> squalene [endoplasmic reticulum] | several | - | - | -
squalene-2,3-epoxide transport | (S)-2,3-epoxysqualene [endoplasmic reticulum] <-> (S)-2,3-epoxysqualene [cytoplasm] | several | - | - | -
tetracosanoyl-CoA transport | tetracosanoyl-CoA [cytoplasm] <-> tetracosanoyl-CoA [endoplasmic reticulum] | several | - | - | -
water diffusion | H2O [cytoplasm] <-> H2O [endoplasmic reticulum] | several | - | - | -
Dolichyl phosphate D-mannose transport | dolichyl D-mannosyl phosphate [endoplasmic reticulum] <-> Dolichyl phosphate D-mannose [cytoplasm] | several | - | - | -
GDP-mannose transport | GDP-mannose [endoplasmic reticulum] <-> GDP-alpha-D-mannose [cytoplasm] | several | - | - | -
GDP transport | GDP [cytoplasm] <-> GDP [endoplasmic reticulum] + 3 H+_p+1 [cytoplasm] | several | - | - | -
H+ diffusion | H+_p+1 [cytoplasm] <-> H+_p+1 [endoplasmic reticulum] | several | - | - | -
UMP transport | UMP [cytoplasm] <-> UMP [endoplasmic reticulum] + 2 H+_p+1 [cytoplasm] | several | - | - | -
UDP transport | UDP [cytoplasm] <-> UDP [endoplasmic reticulum] + 3 H+_p+1 [cytoplasm] | several | - | - | -
Sphinganine transport | sphinganine [endoplasmic reticulum] <-> Sphinganine [cytoplasm] | several | - | - | -
Ceramide-1 (Sphinganine:n-C26:0) transport | ceramide-1-(C26) [endoplasmic reticulum] <-> Ceramide-1 (Sphinganine:n-C26:0) [cytoplasm] | several | - | - | -
Ceramide-1 (Sphinganine:n-C24:0) transport | ceramide-1-(C24) [endoplasmic reticulum] <-> Ceramide-1 (Sphinganine:n-C24:0) [cytoplasm] | several | - | - | -
Phytosphingosine transport | Phytosphingosine [cytoplasm] <-> phytosphingosine [endoplasmic reticulum] | several | - | - | -
Ceramide-2 (Phytosphingosine:n-C24:0) transport | ceramide-2-(C24) [endoplasmic reticulum] <-> Ceramide-2 (Phytosphingosine:n-C24:0) [cytoplasm] | several | - | - | -
Ceramide-2 (Phytosphingosine:n-C26:0) transport | Ceramide-2 (Phytosphingosine:n-C26:0) [cytoplasm] <-> ceramide-2-(C26) [endoplasmic reticulum] | several | - | - | -
AC-CoA transport | acyl-CoA [endosomal membrane] <-> Acyl-coA [endoplasmic reticulum] | several | - | - | -
UDP-glucose transport | UDP-glucose [endoplasmic reticulum] <-> UDP-D-glucose [cytoplasm] | several | - | - | -
phosphatidate transport | phosphatidate [endosomal membrane] <-> phosphatidate [cytoplasm] | several | - | - | -
mannosylinositol phosphorylceramide A (C24)_C54H106NO16P transport | mannosylinositol phosphorylceramide A (C24) [endoplasmic reticulum] <-> mannosylinositol phosphorylceramide A (C24) [cytoplasm] | several | - | - | -
mannosylinositol phosphorylceramide A (C26)_C56H110NO16P transport | mannosylinositol phosphorylceramide A (C26) [endoplasmic reticulum] <-> mannosylinositol phosphorylceramide A (C26) [cytoplasm] | several | - | - | -
mannosylinositol phosphorylceramide B (C24)_C54H106NO17P transport | mannosylinositol phosphorylceramide B (C24) [endoplasmic reticulum] <-> mannosylinositol phosphorylceramide B (C24) [cytoplasm] | several | - | - | -
mannosylinositol phosphorylceramide B (C26)_C56H110NO17P transport | mannosylinositol phosphorylceramide B (C26) [endoplasmic reticulum] <-> mannosylinositol phosphorylceramide B (C26) [cytoplasm] | several | - | - | -
Ceramide-3 (Phytosphingosine:n-C24:0OH) trasnport | ceramide-3-(C24) [endoplasmic reticulum] <-> Ceramide-3 (Phytosphingosine:n-C24:0OH) [cytoplasm] | several | - | - | -
mannosylinositol phosphorylceramide C (C24)_C54H106NO18P transport | mannosylinositol phosphorylceramide C (C24) [endoplasmic reticulum] <-> mannosylinositol phosphorylceramide C (C24) [cytoplasm] | several | - | - | -
mannosylinositol phosphorylceramide C (C26)_C56H110NO18P transport | mannosylinositol phosphorylceramide C (C26) [endoplasmic reticulum] <-> mannosylinositol phosphorylceramide C (C26) [cytoplasm] | several | - | - | -
Ceramide-3 (Phytosphingosine:n-C26:0OH)transport | ceramide-3-(C26) [endoplasmic reticulum] <-> Ceramide-3 (Phytosphingosine:n-C26:0OH) [cytoplasm] | several | - | - | -
1,2-Diacyl-sn-glycerol transport | 1,2-Diacyl-sn-glycerol [endoplasmic reticulum] <-> 1,2-Diacyl-sn-glycerol [cytoplasm] | several | - | - | -
Triacylglycerol transport | triglyceride [cytoplasm] <-> Triacylglycerol [endoplasmic reticulum] | several | - | - | -
Dolichyl diphosphate transport | Dolichyl diphosphate [cytoplasm] <-> Dolichyl diphosphate [endoplasmic reticulum] | several | - | - | -
S_Adenosyl_L_methionine transport | S Adenosyl L methionine [cytoplasm] <-> S-adenosyl-L-methionine [endosomal membrane] | several | - | - | -
S_Adenosyl_L_homocysteine transport | S Adenosyl L homocysteine [cytoplasm] <-> S-adenosyl-L-homocysteine [endosomal membrane] | several | - | - | -
Dodecanoyl_CoA__n_C120CoA Transport | Dodecanoyl CoA n [cytoplasm] <-> lauroyl-CoA [endosomal membrane] | several | - | - | -
acetate transport, ER-cytoplasm | acetate [endoplasmic reticulum] <-> acetate [cytoplasm] | several | - | - | -